Pyruvate metabolism in Methanococcus maripaludis X1
Subsystem of KBase model GCF_000220645.1, a genome-scale metabolic model of Methanococcus maripaludis X1. It holds 4 reactions and 1 gene.
The model file names no subsystems; reactions are grouped by the subsystem or pathway that their identifiers have in BiGG, VMH, KEGG or MetaCyc, so a group may be only a fragment of its pathway.

- H2O + ATP + Pyruvate → Phosphate + AMP + Phosphoenolpyruvate + 3 H+ in the cytosol. ATP:pyruvate,water phosphotransferase (EC 2.7.9.2), encoded by ppsA [GYY_RS06140]. KEGG R00199.
- H2O + CO2 + Phosphoenolpyruvate → Phosphate + Oxaloacetate + H+ in the cytosol. phosphate:oxaloacetate carboxy-lyase (adding phosphate;phosphoenolpyruvate-forming) (EC 4.1.1.31), no gene assigned. KEGG R00345.
- CoA + Pyruvate → Acetyl-CoA + Formate in the cytosol. Acetyl-CoA:formate C-acetyltransferase (EC 2.3.1.54), no gene assigned. KEGG R00212.
- FAD + H+ + L-Malate → Oxaloacetate + FADH2 in the cytosol. (S)-Malate:(acceptor) oxidoreductase (EC 1.1.5.4), no gene assigned. KEGG R01257.